A KEGG organism pathway
Organism: Lactobacillus helveticus R0052 (Prokaryotes > Bacteria > Bacilli > Lactobacillus)
Derived from the reference map by orthology, which does not show that the pathway is active here.

Genes:
  rpoB (R0052_01550): DNA-directed RNA polymerase subunit beta [K03043; EC 2.7.7.6]
  R0052_01555: DNA-directed RNA polymerase subunit beta' [K03046; EC 2.7.7.6]
  R0052_01745: DNA-directed RNA polymerase subunit alpha [K03040; EC 2.7.7.6]
  rpoZ (R0052_04455): DNA-directed RNA polymerase subunit omega [K03060; EC 2.7.7.6]
  R0052_01315: DNA-directed RNA polymerase subunit delta [K03048]

Name of this pathway: RNA polymerase - Lactobacillus helveticus R0052
KEGG pathway lhr03020
Class: Genetic Information Processing > Transcription
